A KEGG organism pathway
Organism: Mesorhizobium sp. 131-2-1
The steps and any description are KEGG's general ones. This genome's genes are matched to them by orthology.
Only part of this genome's gene assignments is listed here.

## Reaction sequence 1 (genes listed for only part of it)
1) Tetrahydrofolate => 5,10-Methylenetetrahydrofolate. Reaction R00945.
2) 5,10-Methylenetetrahydrofolate <=> 5,10-Methenyltetrahydrofolate. 5,10-Methylenetetrahydrofolate + NADP+ <=> 5,10-Methenyltetrahydrofolate + NADPH (R01220, EC 1.5.1.5). Catalysed by methylenetetrahydrofolate dehydrogenase (NADP+) / methenyltetrahydrofolate cyclohydrolase: folD_1 (MesoLj131a_55400), folD_2 (MesoLj131a_58720).
3) 5,10-Methenyltetrahydrofolate <=> 10-Formyltetrahydrofolate. 5,10-Methenyltetrahydrofolate + H2O <=> 10-Formyltetrahydrofolate + H+ (R01655, EC 3.5.4.9). Catalysed by methylenetetrahydrofolate dehydrogenase (NADP+) / methenyltetrahydrofolate cyclohydrolase: folD_1, folD_2.
4) 10-Formyltetrahydrofolate => Tetrahydrofolate. Tetrahydrofolate + Formate + ATP <=> ADP + Orthophosphate + 10-Formyltetrahydrofolate (R00943, EC 6.3.4.3). Catalysed by formate--tetrahydrofolate ligase: fhs (MesoLj131a_21270).

## Further reactions
* Cobyrinate => Cob(II)yrinate a,c diamide. Cobyrinate + 2 L-Glutamine + 2 ATP + 2 H2O <=> Cob(II)yrinate a,c diamide + 2 L-Glutamate + 2 ADP + 2 Orthophosphate (R05815, EC 6.3.5.11). Catalysed by cobyrinic acid a,c-diamide synthase: cobB (MesoLj131a_27630).
* Hydrogenobyrinate => Hydrogenobyrinate a,c diamide. Hydrogenobyrinate + 2 L-Glutamine + 2 ATP + 2 H2O <=> Hydrogenobyrinate a,c diamide + 2 Orthophosphate + 2 L-Glutamate + 2 ADP (R05224, EC 6.3.5.9). Catalysed by cobyrinic acid a,c-diamide synthase: cobB.
* L-Glutamate => L-Glutamyl-tRNA(Glu). tRNA(Glu) + L-Glutamate + ATP <=> L-Glutamyl-tRNA(Glu) + Diphosphate + AMP (R05578, EC 6.1.1.17). Catalysed by glutamyl-tRNA synthetase: gltX_1 (MesoLj131a_34080), gltX_2 (MesoLj131a_37650).
* Porphobilinogen => Hydroxymethylbilane. 4 Porphobilinogen + H2O <=> Hydroxymethylbilane + 4 Ammonia (R00084, EC 2.5.1.61). Catalysed by hydroxymethylbilane synthase: hemC (MesoLj131a_10210).
* Uroporphyrinogen III => Coproporphyrinogen III. Uroporphyrinogen III <=> Coproporphyrinogen III + 4 CO2 (R03197, EC 4.1.1.37). Catalysed by uroporphyrinogen decarboxylase: hemE (MesoLj131a_08190).
* GTP => 2,5-Diamino-6-(5-phospho-D-ribosylamino)pyrimidin-4(3H)-one. GTP + 4 H2O <=> Formate + 2,5-Diamino-6-(5-phospho-D-ribosylamino)pyrimidin-4(3H)-one + 2 Orthophosphate (R00425, EC 3.5.4.25). Catalysed by 3,4-dihydroxy 2-butanone 4-phosphate synthase / GTP cyclohydrolase II: ribB (MesoLj131a_50980).
* D-Ribulose 5-phosphate => L-3,4-Dihydroxybutan-2-one 4-phosphate. D-Ribulose 5-phosphate <=> L-3,4-Dihydroxybutan-2-one 4-phosphate + Formate (R07281, EC 4.1.99.12). Catalysed by 3,4-dihydroxy 2-butanone 4-phosphate synthase / GTP cyclohydrolase II: ribB.
* 5-Amino-6-(1-D-ribitylamino)uracil + L-3,4-Dihydroxybutan-2-one 4-phosphate => 6,7-Dimethyl-8-(D-ribityl)lumazine. 5-Amino-6-(1-D-ribitylamino)uracil + L-3,4-Dihydroxybutan-2-one 4-phosphate <=> 6,7-Dimethyl-8-(D-ribityl)lumazine + 2 H2O + Orthophosphate (R04457, EC 2.5.1.78). Catalysed by 6,7-dimethyl-8-ribityllumazine synthase: ribH_1 (MesoLj131a_39390), ribH_2 (MesoLj131a_52540).
* 2-Polyprenyl-6-hydroxyphenol => 2-Polyprenyl-6-methoxyphenol. 2-Polyprenyl-6-hydroxyphenol + S-Adenosyl-L-methionine <=> 2-Polyprenyl-6-methoxyphenol + S-Adenosyl-L-homocysteine (R08769, EC 2.1.1.222). Catalysed by 2-polyprenyl-6-hydroxyphenyl methylase / 3-demethylubiquinone-9 3-methyltransferase: ubiG_1 (MesoLj131a_15730).
* 3-Demethylubiquinol => Ubiquinol. S-Adenosyl-L-methionine + 3-Demethylubiquinol <=> S-Adenosyl-L-homocysteine + Ubiquinol (R12657, EC 2.1.1.64). Catalysed by 2-polyprenyl-6-hydroxyphenyl methylase / 3-demethylubiquinone-9 3-methyltransferase: ubiG_1.
* Adenosyl cobyrinate a,c diamide => Adenosyl cobyrinate hexaamide. Adenosyl cobyrinate a,c diamide + 4 L-Glutamine + 4 ATP + 4 H2O <=> Adenosyl cobyrinate hexaamide + 4 L-Glutamate + 4 Orthophosphate + 4 ADP (R05225, EC 6.3.5.10). Catalysed by adenosylcobyric acid synthase: cobQ (MesoLj131a_29090).
* Nicotinate D-ribonucleotide => Deamino-NAD+. ATP + Nicotinate D-ribonucleotide <=> Diphosphate + Deamino-NAD+ (R03005, EC 2.7.7.18). Catalysed by nicotinate-nucleotide adenylyltransferase: nadD (MesoLj131a_11560).
* L-Gulonate => L-Gulono-1,4-lactone. L-Gulono-1,4-lactone + H2O <=> L-Gulonate (R02933, EC 3.1.1.17). Catalysed by gluconolactonase: MesoLj131a_09460, MesoLj131a_10480, MesoLj131a_13220.
* O-Phospho-4-hydroxy-L-threonine => 2-Amino-3-oxo-4-phosphonooxybutyrate. O-Phospho-4-hydroxy-L-threonine + NAD+ <=> 2-Amino-3-oxo-4-phosphonooxybutyrate + NADH + H+ (R05681, EC 1.1.1.262). Catalysed by 4-hydroxythreonine-4-phosphate dehydrogenase: pdxA_1 (MesoLj131a_47300).
* 2-Amino-3-oxo-4-phosphonooxybutyrate => 3-Amino-2-oxopropyl phosphate. 2-Amino-3-oxo-4-phosphonooxybutyrate <=> 3-Amino-2-oxopropyl phosphate + CO2 (R07406, EC 1.1.1.262). Catalysed by 4-hydroxythreonine-4-phosphate dehydrogenase: pdxA_1.
* Pantetheine 4'-phosphate => Dephospho-CoA. ATP + Pantetheine 4'-phosphate <=> Diphosphate + Dephospho-CoA (R03035, EC 2.7.7.3). Catalysed by pantetheine-phosphate adenylyltransferase: coaD (MesoLj131a_37040).
* L-Glutamine => Carbamoyl phosphate. 2 ATP + L-Glutamine + HCO3- + H2O <=> 2 ADP + Orthophosphate + L-Glutamate + Carbamoyl phosphate (R00575, EC 6.3.5.5). Catalysed by carbamoyl-phosphate synthase large subunit: carB (MesoLj131a_22750); carbamoyl-phosphate synthase small subunit: carA (MesoLj131a_22920).
* Orotate + 5-Phospho-alpha-D-ribose 1-diphosphate => Orotidine 5'-phosphate. Orotidine 5'-phosphate + Diphosphate <=> Orotate + 5-Phospho-alpha-D-ribose 1-diphosphate (R01870, EC 2.4.2.10). Catalysed by orotate phosphoribosyltransferase: pyrE_1 (MesoLj131a_48190), pyrE_2 (MesoLj131a_63440).
* Orotidine 5'-phosphate => UMP. Orotidine 5'-phosphate <=> UMP + CO2 (R00965, EC 4.1.1.23). Catalysed by orotidine-5'-phosphate decarboxylase: pyrF (MesoLj131a_06840).
* 7,8-Diaminononanoate => Dethiobiotin. ATP + 7,8-Diaminononanoate + CO2 <=> ADP + Orthophosphate + Dethiobiotin (R03182, EC 6.3.3.3). Catalysed by dethiobiotin synthetase: bioD_1 (MesoLj131a_24010), bioD_2 (MesoLj131a_64240).
* Iminoaspartate => Quinolinate. Quinolinate + 2 H2O + Orthophosphate <=> Iminoaspartate + Glycerone phosphate (R04292, EC 2.5.1.72). Catalysed by quinolinate synthase: nadA_1 (MesoLj131a_24060), nadA_2 (MesoLj131a_64180).
* L-Aspartate => beta-Alanine. L-Aspartate <=> beta-Alanine + CO2 (R00489, EC 4.1.1.11). Catalysed by aspartate 1-decarboxylase: panD (MesoLj131a_64270).
* Pantothenate => D-4'-Phosphopantothenate. ATP + Pantothenate <=> ADP + D-4'-Phosphopantothenate (R03018, EC 2.7.1.33). Catalysed by type I pantothenate kinase: coaA (MesoLj131a_05690).
* GTP => (8S)-3',8-Cyclo-7,8-dihydroguanosine 5'-triphosphate. GTP + S-Adenosyl-L-methionine + Reduced acceptor <=> (8S)-3',8-Cyclo-7,8-dihydroguanosine 5'-triphosphate + 5'-Deoxyadenosine + L-Methionine + Acceptor (R09394, EC 4.1.99.22). Catalysed by GTP 3',8-cyclase: moaA (MesoLj131a_34470).
* (8S)-3',8-Cyclo-7,8-dihydroguanosine 5'-triphosphate => Precursor Z. (8S)-3',8-Cyclo-7,8-dihydroguanosine 5'-triphosphate + H2O <=> Precursor Z + Diphosphate (R11372, EC 4.6.1.17). Catalysed by cyclic pyranopterin monophosphate synthase: moaC (MesoLj131a_34120).
* 8-Amino-7-(carboxyamino)nonanoate => Dethiobiotin. 8-Amino-7-(carboxyamino)nonanoate + ATP <=> Dethiobiotin + ADP + Orthophosphate (R12934, EC 6.3.3.3). Catalysed by dethiobiotin synthetase: bioD_1, bioD_2.
* IMP => N6-(1,2-Dicarboxyethyl)-AMP. GTP + IMP + L-Aspartate <=> GDP + Orthophosphate + N6-(1,2-Dicarboxyethyl)-AMP (R01135, EC 6.3.4.4). Catalysed by adenylosuccinate synthase: purA (MesoLj131a_12470).
* UTP => CTP. ATP + UTP + Ammonia <=> ADP + Orthophosphate + CTP (R00571, EC 6.3.4.2). Catalysed by CTP synthase: pyrG (MesoLj131a_34190).
* UTP => CTP. ATP + UTP + L-Glutamine + H2O <=> ADP + Orthophosphate + CTP + L-Glutamate (R00573, EC 6.3.4.2). Catalysed by CTP synthase: pyrG.
* gamma-L-Glutamyl-L-cysteine => Glutathione. ATP + gamma-L-Glutamyl-L-cysteine + Glycine <=> ADP + Orthophosphate + Glutathione (R00497, EC 6.3.2.3). Catalysed by glutathione synthase: gshB (MesoLj131a_06950).
* Heme => Heme O. Heme + H2O + trans,trans-Farnesyl diphosphate <=> Heme O + Diphosphate (R07411, EC 2.5.1.141). Catalysed by heme o synthase: ctaB_1 (MesoLj131a_30980), ctaB_2 (MesoLj131a_50790).
* Nicotinate => Nicotinate D-ribonucleotide. Nicotinate D-ribonucleotide + Diphosphate + ADP + Orthophosphate <=> Nicotinate + 5-Phospho-alpha-D-ribose 1-diphosphate + ATP + H2O + H+ (R01724, EC 6.3.4.21). Catalysed by nicotinate phosphoribosyltransferase: pncB (MesoLj131a_04620).

Name of this pathway: Biosynthesis of cofactors - Mesorhizobium sp. 131-2-1
KEGG pathway mesx01240
Class: Pathway map

## Modules complete in this genome
* Adenine ribonucleotide biosynthesis, IMP => ADP,ATP (M00049)
